Propanoate metabolism in Porphyromonas asaccharolytica (metagenomic species pangenome msp_1570)
Subsystem of Gut microbiome atlas model msp_1570, a genome-scale metabolic model of Porphyromonas asaccharolytica (metagenomic species pangenome msp_1570). It holds 5 reactions.
The model file names no subsystems; reactions are grouped by the subsystem or pathway that their identifiers have in BiGG, VMH, KEGG or MetaCyc, so a group may be only a fragment of its pathway.

1. ATP:acetate phosphotransferase (rxn00985), EC 2.7.2.1, 2.7.2.15
   ADP + Propionyl phosphate -> ATP + H+ + Propionate  (cytosol)

2. Acetoacetyl-CoA:acetate CoA-transferase (rxn00990), EC 2.8.3.8
   Acetate + Acetoacetyl-CoA <-> Acetyl-CoA + Acetoacetate  (cytosol)

3. aldose reductase (methylglyoxal) (rxn01832), EC 1.1.1.-
   NADPH + H+ + 2-Oxopropanal -> NADP + Acetol  (cytosol)

4. Acetyl-CoA:formate C-acetyltransferase (rxn04794), EC 2.3.1.54
   CoA + 2-Oxobutyrate -> Formate + Propionyl-CoA  (cytosol)

5. Propanoyl-CoA:(acceptor) 2,3-oxidoreductase (rxn06691), EC 1.3.99.3
   Propionyl-CoA + Electron-transferring flavoprotein <-> Acrylyl-CoA + Reduced electron-transferring flavoprotein  (cytosol)